# Glycerolipid metabolism - Campylobacter fetus subsp. fetus 82-40
KEGG pathway cff00561
Organism: Campylobacter fetus subsp. fetus 82-40 (Prokaryotes > Bacteria > Campylobacterota > Campylobacter)
Genes are placed on KEGG's reference pathway by orthology. The organism may not use every step.
Class: Metabolism > Lipid metabolism

Reactions
* 1-Acyl-sn-glycerol 3-phosphate => Phosphatidate. Phosphatidate + CoA <=> 1-Acyl-sn-glycerol 3-phosphate + Acyl-CoA (R02241, EC 2.3.1.51). Catalysed by 1-acyl-sn-glycerol-3-phosphate acyltransferase: CFF8240_0949.
* Acyl phosphate + sn-Glycerol 3-phosphate => 1-Acyl-sn-glycerol 3-phosphate. Acyl phosphate + sn-Glycerol 3-phosphate <=> 1-Acyl-sn-glycerol 3-phosphate + Orthophosphate (R12241, EC 2.3.1.275). Catalysed by acyl phosphate:glycerol-3-phosphate acyltransferase: CFF8240_0240.
* 1,2-Diacyl-sn-glycerol => Phosphatidate. ATP + 1,2-Diacyl-sn-glycerol <=> ADP + Phosphatidate (R02240, EC 2.7.1.107). Catalysed by diacylglycerol kinase (ATP): CFF8240_1724.
* Acyl-[acyl-carrier protein] => Acyl phosphate. Acyl-[acyl-carrier protein] + Orthophosphate <=> Acyl phosphate + Acyl-carrier protein (R12240, EC 2.3.1.274). Catalysed by phosphate acyltransferase: plsX (CFF8240_0236).
